One subsystem of bin28.mdl (vicru93/Community-scale-metabolic-modelling-in-AD), a genome-scale metabolic model of an organism or community that the file does not name: 8 reactions and 8 genes.
The model file names no subsystems; reactions are grouped by the subsystem or pathway that their identifiers have in BiGG, VMH, KEGG or MetaCyc, so a group may be only a fragment of its pathway.

1. murein D,D-endopeptidase (murein4px4p) (periplasm)
   H2O + two disacharide linked murein units, tetrapeptide corsslinked tetrapeptide (A2pm->D-ala) (middle of chain) <-> two linked disacharide tetrapeptide murein units (uncrosslinked, middle of chain)  (cytosol)
   Genes: bin28.fa_assembly.RAST.CDS.773_mRNA and bin28.fa_assembly.RAST.CDS.773

2. N-Acetyl-D-glucosamine(anhydrous)N-Acetylmuramyl-tetrapeptide beta -1,4-N-acetylglucosaminidase
   H2O + N-Acetyl-D-glucosamine(anhydrous)N-Acetylmuramyl-tetrapeptide <-> N-Acetyl-D-glucosamine + 1,6-anhydrous-N-Acetylmuramyl-tetrapeptide  (cytosol)
   Genes: bin28.fa_assembly.RAST.CDS.2746_mRNA and bin28.fa_assembly.RAST.CDS.2746

3. anhydrous-N-Acetylmuramyl-tetrapeptide amidase
   H2O + 1,6-anhydrous-N-Acetylmuramyl-tetrapeptide <-> L-alanine-D-glutamate-meso-2,6-diaminoheptanedioate-D-alanine + 1,6-anhydrous-N-Acetylmuramate  (cytosol)
   Genes: bin28.fa_assembly.RAST.CDS.2700_mRNA and bin28.fa_assembly.RAST.CDS.2700

4. N-Acetyl-D-glucosamine(anhydrous)N-Acetylmuramyl-tetrapeptide amidase
   H2O + N-Acetyl-D-glucosamine(anhydrous)N-Acetylmuramyl-tetrapeptide <-> L-alanine-D-glutamate-meso-2,6-diaminoheptanedioate-D-alanine + N-Acetyl-D-glucosamine(anhydrous)N-Acetylmuramic acid  (cytosol)
   Genes: bin28.fa_assembly.RAST.CDS.2700_mRNA and bin28.fa_assembly.RAST.CDS.2700

5. N-Acetyl-D-glucosamine(anhydrous)N-Acetylmuramyl-tripeptide amidase
   H2O + N-Acetyl-D-glucosamine(anhydrous)N-Acetylmuramyl-tripeptide <-> L-alanine-D-glutamate-meso-2,6-diaminoheptanedioate + N-Acetyl-D-glucosamine(anhydrous)N-Acetylmuramic acid  (cytosol)
   Genes: bin28.fa_assembly.RAST.CDS.2700_mRNA and bin28.fa_assembly.RAST.CDS.2700

6. anhydrous-N-Acetylmuramyl-tripeptide amidase
   H2O + 1,6-anhydrous-N-Acetylmuramyl-tripeptide <-> L-alanine-D-glutamate-meso-2,6-diaminoheptanedioate + 1,6-anhydrous-N-Acetylmuramate  (cytosol)
   Genes: bin28.fa_assembly.RAST.CDS.2700_mRNA and bin28.fa_assembly.RAST.CDS.2700

7. 1,6-anhydrous-N-Acetylmuramate kinase
   H2O + ATP + 1,6-anhydrous-N-Acetylmuramate -> ADP + MurNAc 6-phosphate  (cytosol)
   Genes: (bin28.fa_assembly.RAST.CDS.3540_mRNA and bin28.fa_assembly.RAST.CDS.3540) or bin28.fa_assembly.RAST.CDS.3540

8. murein D,D-endopeptidase (murein4px4px4p) (periplasm)
   H2O + three disacharide linked murein units (tetrapeptide crosslinked tetrapeptide (A2pm->D-ala) & tetrapeptide corsslinked tetrapeptide (A2pm->D-ala)) (middle of chain) <-> three disacharide linked murein units (tetrapeptide crosslinked tetrapeptide (A2pm->D-ala), one uncrosslinked tetrapaptide) (middle of chain)  (cytosol)
   Genes: bin28.fa_assembly.RAST.CDS.773_mRNA and bin28.fa_assembly.RAST.CDS.773

Subsystem: Murein Recycling